One subsystem of reduced_model_WT_P2_Bio141_with_exchange_reactions (LewisLabUCSD/iCHO3K), a genome-scale metabolic model of an organism or community that the file does not name: 9 reactions and 12 genes.

reaction | equation | compartment | EC | gene rule | PMID
UDP-GlcNAc:betaGal beta-1,3-N-acetylglucosaminyltransferase 5 | udp-n-acetyl-d-glucosamine + galactosyl glucosyl ceramide -> H+ + udp c9h11n2o12p2 + n-acetyl-beta-d-glucosaminyl-(1->3)-beta-d-galactosyl-(1->4)-beta-d-glucosylceramide | Golgi apparatus | - | B3gnt5 | -
UDP-GlcNAc:betaGal beta-1,3-N-acetylglucosaminyltransferase 3, Golgi apparatus | udpgalactose + n-acetyl-beta-d-glucosaminyl-(1->3)-beta-d-galactosyl-(1->4)-beta-d-glucosylceramide -> H+ + udp c9h11n2o12p2 + lactoneotetraosylceramide | Golgi apparatus | - | B4galt1 or B4galt2 or B4galt3 or B4galt4 or B3gnt3 | -
UDP-GlcNAc:betaGal beta-1,3-N-acetylglucosaminyltransferase 1 | lactoneotetraosylceramide + udp-n-acetyl-d-glucosamine -> H+ + udp c9h11n2o12p2 + nlc5cer | Golgi apparatus | - | B3gnt2 or B3gnt4 or B3gnt3 | -
UDP-GlcNAc:betaGal beta-1,3-N-acetylglucosaminyltransferase 3, Golgi apparatus | udpgalactose + nlc5cer -> H+ + udp c9h11n2o12p2 + nLc6Cer | Golgi apparatus | - | B4galt1 or B4galt3 or B4galt4 or B3gnt3 | -
UDP-GlcNAc:betaGal beta-1,3-N-acetylglucosaminyltransferase 1 | udp-n-acetyl-d-glucosamine + nLc6Cer -> H+ + udp c9h11n2o12p2 + nlc7cer | Golgi apparatus | - | B3gnt2 | -
UDP-GlcNAc:betaGal beta-1,3-N-acetylglucosaminyltransferase 3, Golgi apparatus | udpgalactose + nlc7cer -> H+ + udp c9h11n2o12p2 + (Gal)4 (Glc)1 (GlcNAc)3 (Cer)1 | Golgi apparatus | - | B3galt1 or B3galt2 or B3galt5 or B3gnt3 | -
Alpha-(1,3)-fucosyltransferase | (Gal)4 (Glc)1 (GlcNAc)3 (Cer)1 + gdp-l-fucose -> H+ + gdp c10h12n5o11p2 + (gal)4 (glc)1 (glcnac)3 (lfuc)1 (cer)1 | Golgi apparatus | - | Fut9 | -
Alpha-(1,3)-fucosyltransferase | gdp-l-fucose + (gal)4 (glc)1 (glcnac)3 (lfuc)1 (cer)1 -> H+ + gdp c10h12n5o11p2 + (gal)4 (glc)1 (glcnac)3 (lfuc)2 (cer)1 (13-14) | Golgi apparatus | - | Fut9 | -
Alpha-(1,3)-fucosyltransferase | gdp-l-fucose + (gal)4 (glc)1 (glcnac)3 (lfuc)2 (cer)1 (13-14) -> H+ + gdp c10h12n5o11p2 + (gal)4 (glc)1 (glcnac)3 (lfuc)3 (cer)1 (13 - 14) | Golgi apparatus | - | Fut9 | -

Genes: B3gnt2, B3gnt4, B3gnt3, B4galt1, B4galt2, B4galt3, B4galt4, B3galt1, B3galt2, B3galt5, B3gnt5, Fut9

Subsystem: BLOOD GROUP SYNTHESIS